iML1515_bdo_production (SystemsBioinformatics/CatProductsAnalysis): glycerol degradation I
Organism: Escherichia coli str. K-12 substr. MG1655
1 reaction.
The model file names no subsystems; reactions are grouped by the subsystem or pathway that their identifiers have in BiGG, VMH, KEGG or MetaCyc, so a group may be only a fragment of its pathway.

Boundary reactions, extracellular space, leaves the system: Glycerol.